Cardiolipin Biosynthesis CL(16:1(8Z)/20:4(5Z,8Z,11Z,14Z)/18:1(8Z)/16:1(8Z)) (SMP0283651)

Organism: Mus musculus
Category: Metabolite Pathway / Metabolic
Propagated by homology from SMP0209327

Summary:
Cardiolipin (CL) is an important component of the inner mitochondrial membrane where it constitutes about 20% of the total lipid composition. It is essential for the optimal function of numerous enzymes that are involved in mitochondrial energy metabolism (Wikipedia). Cardiolipin biosynthesis occurs mainly in the mitochondria, but there also exists an alternative synthesis route for CDP-diacylglycerol that takes place in the endoplasmic reticulum. This second route may supplement this pathway. All membrane-localized enzymes are coloured dark green in the image. First, dihydroxyacetone phosphate (or glycerone phosphate) from glycolysis is used by the cytosolic enzyme glycerol-3-phosphate dehydrogenase [NAD(+)] to synthesize sn-glycerol 3-phosphate. Second, the mitochondrial outer membrane enzyme glycerol-3-phosphate acyltransferase esterifies an acyl-group to the sn-1 position of sn-glycerol 3-phosphate to form 1-acyl-sn-glycerol 3-phosphate (lysophosphatidic acid or LPA). Third, the enzyme 1-acyl-sn-glycerol-3-phosphate acyltransferase converts LPA into phosphatidic acid (PA or 1,2-diacyl-sn-glycerol 3-phosphate) by esterifying an acyl-group to the sn-2 position of the glycerol backbone. PA is then transferred to the inner mitochondrial membrane to continue cardiolipin synthesis. Fourth, magnesium-dependent phosphatidate cytidylyltransferase catalyzes the conversion of PA into CDP-diacylglycerol. Fifth, CDP-diacylglycerol--glycerol-3-phosphate 3-phosphatidyltransferase synthesizes phosphatidylglycerophosphate (PGP). Sixth, phosphatidylglycerophosphatase and protein-tyrosine phosphatase dephosphorylates PGP to form phosphatidylglycerol (PG). Last, cardiolipin synthase catalyzes the synthesis of cardiolipin by transferring a phosphatidyl group from a second CDP-diacylglycerol to PG. It requires a divalent metal cation cofactor.

References:
PMID 3027100, PMID 3755721, PMID 3015943, PMID 1721057, PMID 16682971, PMID 16141072